A KEGG organism pathway
Organism: Paenibacillus sp. FSL P4-0081 (Prokaryotes > Bacteria > Bacilli > Paenibacillus)
Derived from the reference map by orthology, which does not show that the pathway is active here.

## Reaction sequence 1 (genes listed for only part of it)
(1) Pyruvate => (R)-2-Methylmalate. Reaction R07399. No gene is listed for this step.
(2) (R)-2-Methylmalate <=> 2-Methylmaleate. (R)-2-Methylmalate <=> 2-Methylmaleate + H2O (R03896, EC 4.2.1.35). Catalysed by 3-isopropylmalate/(R)-2-methylmalate dehydratase large subunit: P40081_23410; 3-isopropylmalate/(R)-2-methylmalate dehydratase small subunit: P40081_23405.
(3) 2-Methylmaleate <=> D-erythro-3-Methylmalate. 2-Methylmaleate + H2O <=> D-erythro-3-Methylmalate (R03898, EC 4.2.1.35). Catalysed by 3-isopropylmalate/(R)-2-methylmalate dehydratase large subunit: P40081_23410; 3-isopropylmalate/(R)-2-methylmalate dehydratase small subunit: P40081_23405.
(4) D-erythro-3-Methylmalate <=> 2-Oxobutanoate. 2-Oxobutanoate + CO2 + NADH + H+ <=> D-erythro-3-Methylmalate + NAD+ (R00994, EC 1.1.1.85). Catalysed by 3-isopropylmalate dehydrogenase: P40081_07880.

## Further reactions
  Pyruvate => Parapyruvate. Parapyruvate <=> 2 Pyruvate (R00008, EC 4.1.3.17). Catalysed by 4-hydroxy-4-methyl-2-oxoglutarate aldolase: P40081_11745.
  Pyruvate => (S)-2-Acetolactate. (S)-2-Acetolactate + CO2 <=> 2 Pyruvate (R00226, EC 2.2.1.6). Catalysed by acetolactate synthase I/II/III large subunit: P40081_08820, P40081_23880, P40081_07825; acetolactate synthase I/III small subunit: P40081_07830.
  Itaconate <=> Itaconyl-CoA. ATP + Itaconate + CoA <=> ADP + Orthophosphate + Itaconyl-CoA (R02404, EC 6.2.1.5). Catalysed by succinyl-CoA synthetase alpha subunit: P40081_21945; succinyl-CoA synthetase beta subunit: sucC (P40081_21950).

This pathway is C5-Branched dibasic acid metabolism - Paenibacillus sp. FSL P4-0081.
KEGG pathway paen00660
Class: Metabolism > Carbohydrate metabolism
